A KEGG organism pathway
Organism: Streptomyces violaceusniger (Prokaryotes > Bacteria > Actinomycetota > Streptomyces) (part 5 of 10)
The steps and any description are KEGG's general ones. This genome's genes are matched to them by orthology.

## Reaction sequence 64 (genes listed for only part of it)
1. Malonyl-[acyl-carrier protein] <=> Malonyl-[acp] methyl ester. Reaction R09543. No gene is listed for this step.
2. Malonyl-[acp] methyl ester <=> 3-Ketoglutaryl-[acp] methyl ester. Malonyl-[acp] methyl ester + Malonyl-[acyl-carrier protein] <=> 3-Ketoglutaryl-[acp] methyl ester + CO2 + Acyl-carrier protein (R10115, EC 2.3.1.179). Catalysed by 3-oxoacyl-[acyl-carrier-protein] synthase II: Strvi_6574, Strvi_7544, Strvi_8191, Strvi_8196, Strvi_8197, Strvi_8199, Strvi_8200, Strvi_8201, Strvi_8798, Strvi_8801, Strvi_8803.
3. 3-Ketoglutaryl-[acp] methyl ester <=> 3-Hydroxyglutaryl-[acp] methyl ester. 3-Ketoglutaryl-[acp] methyl ester + NADPH + H+ <=> 3-Hydroxyglutaryl-[acp] methyl ester + NADP+ (R10116, EC 1.1.1.100). Catalysed by 3-oxoacyl-[acyl-carrier protein] reductase: Strvi_1086, Strvi_3327, Strvi_3830, Strvi_4376, Strvi_5259, Strvi_5470, Strvi_5581, Strvi_6027, Strvi_6070, Strvi_6236, Strvi_6257, Strvi_6921, Strvi_8072, Strvi_8154, Strvi_8186, Strvi_8795.
4. 3-Hydroxyglutaryl-[acp] methyl ester <=> Enoylglutaryl-[acp] methyl ester. 3-Hydroxyglutaryl-[acp] methyl ester <=> Enoylglutaryl-[acp] methyl ester + H2O (R10117, EC 4.2.1.59). Catalysed by 3-hydroxyacyl-[acyl-carrier-protein] dehydratase: Strvi_8187, Strvi_8188, Strvi_8796, Strvi_8797.
5. Enoylglutaryl-[acp] methyl ester <=> Glutaryl-[acp] methyl ester. Reaction R10118. No gene is listed for this step.
6. Glutaryl-[acp] methyl ester <=> 3-Ketopimeloyl-[acp] methyl ester. Glutaryl-[acp] methyl ester + Malonyl-[acyl-carrier protein] <=> 3-Ketopimeloyl-[acp] methyl ester + CO2 + Acyl-carrier protein (R10119, EC 2.3.1.179). Catalysed by 3-oxoacyl-[acyl-carrier-protein] synthase II: Strvi_6574, Strvi_7544, Strvi_8191, Strvi_8196, Strvi_8197, Strvi_8199, Strvi_8200, Strvi_8201, Strvi_8798, Strvi_8801, Strvi_8803.
7. 3-Ketopimeloyl-[acp] methyl ester <=> 3-Hydroxypimeloyl-[acp] methyl ester. 3-Ketopimeloyl-[acp] methyl ester + NADPH + H+ <=> 3-Hydroxypimeloyl-[acp] methyl ester + NADP+ (R10120, EC 1.1.1.100). Catalysed by 3-oxoacyl-[acyl-carrier protein] reductase: Strvi_1086, Strvi_3327, Strvi_3830, Strvi_4376, Strvi_5259, Strvi_5470, Strvi_5581, Strvi_6027, Strvi_6070, Strvi_6236, Strvi_6257, Strvi_6921, Strvi_8072, Strvi_8154, Strvi_8186, Strvi_8795.
8. 3-Hydroxypimeloyl-[acp] methyl ester <=> Enoylpimeloyl-[acp] methyl ester. 3-Hydroxypimeloyl-[acp] methyl ester <=> Enoylpimeloyl-[acp] methyl ester + H2O (R10121, EC 4.2.1.59). Catalysed by 3-hydroxyacyl-[acyl-carrier-protein] dehydratase: Strvi_8187, Strvi_8188, Strvi_8796, Strvi_8797.
9. Enoylpimeloyl-[acp] methyl ester <=> Pimeloyl-[acyl-carrier protein] methyl ester. Reaction R10122. No gene is listed for this step.
10. Pimeloyl-[acyl-carrier protein] methyl ester <=> Pimeloyl-[acyl-carrier protein]. Reaction R09725. No gene is listed for this step.

## Reaction sequence 65 (genes listed for only part of it)
1. Sulfur-carrier protein <=> Adenylyl-[sulfur-carrier protein]. Reaction R07459. No gene is listed for this step.
2. Adenylyl-[sulfur-carrier protein] <=> Thiocarboxy-[sulfur-carrier protein]. Reaction R07461. No gene is listed for this step.
3. New starting compound: Glycine <=> Iminoglycine. Glycine + Oxygen <=> Iminoglycine + Hydrogen peroxide (R07463, EC 1.4.3.19). Catalysed by glycine oxidase: Strvi_7190.
4. 1-Deoxy-D-xylulose 5-phosphate + Iminoglycine + Thiocarboxy-[sulfur-carrier protein] <=> 2-[(2R,5Z)-2-Carboxy-4-methylthiazol-5(2H)-ylidene]ethyl phosphate. 1-Deoxy-D-xylulose 5-phosphate + Iminoglycine + Thiocarboxy-[sulfur-carrier protein] <=> 2-[(2R,5Z)-2-Carboxy-4-methylthiazol-5(2H)-ylidene]ethyl phosphate + Sulfur-carrier protein + 2 H2O (R10247, EC 2.8.1.10). Catalysed by thiazole synthase: Strvi_7192.
5. 2-[(2R,5Z)-2-Carboxy-4-methylthiazol-5(2H)-ylidene]ethyl phosphate <=> 2-(2-Carboxy-4-methylthiazol-5-yl)ethyl phosphate. Reaction R09977. No gene is listed for this step.
6. New starting compound: Aminoimidazole ribotide <=> 4-Amino-2-methyl-5-(phosphooxymethyl)pyrimidine. Aminoimidazole ribotide + S-Adenosyl-L-methionine <=> 4-Amino-2-methyl-5-(phosphooxymethyl)pyrimidine + 5'-Deoxyadenosine + L-Methionine + Formate + CO (R03472, EC 4.1.99.17). Catalysed by phosphomethylpyrimidine synthase: Strvi_9182.
7. 4-Amino-2-methyl-5-(phosphooxymethyl)pyrimidine <=> 4-Amino-5-hydroxymethyl-2-methylpyrimidine diphosphate. ATP + 4-Amino-2-methyl-5-(phosphooxymethyl)pyrimidine <=> ADP + 4-Amino-5-hydroxymethyl-2-methylpyrimidine diphosphate (R04509, EC 2.7.4.7). Catalysed by hydroxymethylpyrimidine/phosphomethylpyrimidine kinase: Strvi_1915.
8. 4-Amino-5-hydroxymethyl-2-methylpyrimidine diphosphate + 2-(2-Carboxy-4-methylthiazol-5-yl)ethyl phosphate <=> Thiamin monophosphate. 4-Amino-5-hydroxymethyl-2-methylpyrimidine diphosphate + 2-(2-Carboxy-4-methylthiazol-5-yl)ethyl phosphate <=> Thiamin monophosphate + Diphosphate + CO2 (R10712, EC 2.5.1.3). Catalysed by thiamine-phosphate pyrophosphorylase: Strvi_7187.
9. Thiamin monophosphate <=> Thiamin diphosphate. ATP + Thiamin monophosphate <=> ADP + Thiamin diphosphate (R00617, EC 2.7.4.16). Catalysed by thiamine-monophosphate kinase: Strvi_1914.

## Reaction sequence 66 (genes listed for only part of it)
1. Chorismate <=> 4-Hydroxybenzoate. Reaction R01302. No gene is listed for this step.
2. 4-Hydroxybenzoate + all-trans-Polyprenyl diphosphate <=> 4-Hydroxy-3-polyprenylbenzoate. all-trans-Polyprenyl diphosphate + 4-Hydroxybenzoate <=> 4-Hydroxy-3-polyprenylbenzoate + Diphosphate (R05000, EC 2.5.1.39). Catalysed by 4-hydroxybenzoate polyprenyltransferase: Strvi_0746.
3. 4-Hydroxy-3-polyprenylbenzoate <=> 2-Polyprenylphenol. 2-Polyprenylphenol + CO2 <=> 4-Hydroxy-3-polyprenylbenzoate (R04985, EC 4.1.1.98). Catalysed by 4-hydroxy-3-polyprenylbenzoate decarboxylase: Strvi_0745; flavin prenyltransferase: Strvi_0747, Strvi_5031.
4. 2-Polyprenylphenol <=> 2-Polyprenyl-6-hydroxyphenol. Reaction R08768. No gene is listed for this step.
5. 2-Polyprenyl-6-hydroxyphenol <=> 2-Polyprenyl-6-methoxyphenol. 2-Polyprenyl-6-hydroxyphenol + S-Adenosyl-L-methionine <=> 2-Polyprenyl-6-methoxyphenol + S-Adenosyl-L-homocysteine (R08769, EC 2.1.1.222). Catalysed by 2-polyprenyl-6-hydroxyphenyl methylase / 3-demethylubiquinone-9 3-methyltransferase: Strvi_3628.
6. 2-Polyprenyl-6-methoxyphenol <=> 2-Methoxy-6-all-trans-polyprenyl-1,4-benzoquinol. Reaction R12658. No gene is listed for this step.
7. 2-Methoxy-6-all-trans-polyprenyl-1,4-benzoquinol <=> 5-Methoxy-2-methyl-3-(all-trans-polyprenyl)benzene-1,4-diol. S-Adenosyl-L-methionine + 2-Methoxy-6-all-trans-polyprenyl-1,4-benzoquinol <=> S-Adenosyl-L-homocysteine + 5-Methoxy-2-methyl-3-(all-trans-polyprenyl)benzene-1,4-diol (R09737, EC 2.1.1.201). Catalysed by demethylmenaquinone methyltransferase / 2-methoxy-6-polyprenyl-1,4-benzoquinol methylase: Strvi_0766.
8. 5-Methoxy-2-methyl-3-(all-trans-polyprenyl)benzene-1,4-diol <=> 3-Demethylubiquinol. Reaction R12067. No gene is listed for this step.
9. 3-Demethylubiquinol <=> Ubiquinol. S-Adenosyl-L-methionine + 3-Demethylubiquinol <=> S-Adenosyl-L-homocysteine + Ubiquinol (R12657, EC 2.1.1.64). Catalysed by 2-polyprenyl-6-hydroxyphenyl methylase / 3-demethylubiquinone-9 3-methyltransferase: Strvi_3628.

## Reaction sequence 67
1. L-Valine <=> 3-Methyl-2-oxobutanoic acid. Reaction R01214 (Strvi_1886, Strvi_2999), as in step 5 of reaction sequence 5.
2. 3-Methyl-2-oxobutanoic acid <=> 2-Dehydropantoate. 5,10-Methylenetetrahydrofolate + 3-Methyl-2-oxobutanoic acid + H2O <=> Tetrahydrofolate + 2-Dehydropantoate (R01226, EC 2.1.2.11). Catalysed by 3-methyl-2-oxobutanoate hydroxymethyltransferase: Strvi_7332.
3. 2-Dehydropantoate <=> (R)-Pantoate. (R)-Pantoate + NADP+ <=> 2-Dehydropantoate + NADPH + H+ (R02472, EC 1.1.1.169). Catalysed by 2-dehydropantoate 2-reductase: Strvi_3900.
4. New starting compound: L-Aspartate <=> beta-Alanine. L-Aspartate <=> beta-Alanine + CO2 (R00489, EC 4.1.1.15). Catalysed by glutamate decarboxylase: Strvi_8912.
5. (R)-Pantoate + beta-Alanine <=> Pantothenate. ATP + (R)-Pantoate + beta-Alanine <=> AMP + Diphosphate + Pantothenate (R02473, EC 6.3.2.1). Catalysed by pantoate--beta-alanine ligase: Strvi_8879.

## Reaction sequence 68 (genes listed for only part of it)
1. L-Tryptophan <=> L-Formylkynurenine. L-Tryptophan + Oxygen <=> L-Formylkynurenine (R00678, EC 1.13.11.11). Catalysed by tryptophan 2,3-dioxygenase: Strvi_0501.
2. L-Formylkynurenine <=> L-Kynurenine. Reaction R01959. No gene is listed for this step.
3. L-Kynurenine <=> 3-Hydroxy-L-kynurenine. Reaction R01960. No gene is listed for this step.
4. 3-Hydroxy-L-kynurenine <=> 3-Hydroxyanthranilate. 3-Hydroxy-L-kynurenine + H2O <=> 3-Hydroxyanthranilate + L-Alanine (R02668, EC 3.7.1.3). Catalysed by kynureninase: Strvi_0502.
5. 3-Hydroxyanthranilate <=> 2-Amino-3-carboxymuconate semialdehyde. Reaction R02665. No gene is listed for this step.
6. 2-Amino-3-carboxymuconate semialdehyde <=> Quinolinate. Quinolinate + H2O <=> 2-Amino-3-carboxymuconate semialdehyde (R04293). Non-enzymatic.
7. Quinolinate <=> Nicotinate D-ribonucleotide. Reaction R03348 (Strvi_8877), as in step 3 of reaction sequence 32.
8. Nicotinate D-ribonucleotide <=> Deamino-NAD+. Reaction R03005 (Strvi_7878), as in step 4 of reaction sequence 32.
9. Deamino-NAD+ <=> NAD+. Reaction R00257 (Strvi_7326), as in step 5 of reaction sequence 32.

## Reaction sequence 69 (genes listed for only part of it)
1. Uracil <=> 5,6-Dihydrouracil. Reaction R00978 or R00977. No gene is listed for this step.
2. 5,6-Dihydrouracil <=> 3-Ureidopropionate. 5,6-Dihydrouracil + H2O <=> 3-Ureidopropionate (R02269, EC 3.5.2.2). Catalysed by dihydropyrimidinase: Strvi_2478.
3. 3-Ureidopropionate <=> beta-Alanine. 3-Ureidopropionate + H2O <=> beta-Alanine + CO2 + Ammonia (R00905, EC 3.5.1.6). Catalysed by beta-ureidopropionase: Strvi_2476; beta-ureidopropionase / N-carbamoyl-L-amino-acid hydrolase: Strvi_8455, Strvi_9299.
4. New starting compound: Thymine <=> (R)-5,6-Dihydrothymine. Reaction R01415 or R11026. No gene is listed for this step.
5. (R)-5,6-Dihydrothymine <=> (R)-3-Ureidoisobutyrate. (R)-5,6-Dihydrothymine + H2O <=> (R)-3-Ureidoisobutyrate (R03055, EC 3.5.2.2). Catalysed by dihydropyrimidinase: Strvi_2478.
6. (R)-3-Ureidoisobutyrate <=> (R)-3-Amino-2-methylpropanoate. (R)-3-Ureidoisobutyrate + H2O <=> (R)-3-Amino-2-methylpropanoate + CO2 + Ammonia (R04666, EC 3.5.1.6). Catalysed by beta-ureidopropionase: Strvi_2476; beta-ureidopropionase / N-carbamoyl-L-amino-acid hydrolase: Strvi_8455, Strvi_9299.

## Reaction sequence 70 (genes listed for only part of it)
1. D-Glucuronate <=> D-Fructuronate. Reaction R01482. No gene is listed for this step.
2. D-Fructuronate <=> D-Mannonate. D-Mannonate + NAD+ <=> D-Fructuronate + NADH + H+ (R02454, EC 1.1.1.57). Catalysed by fructuronate reductase: Strvi_4032, Strvi_5544.
3. D-Mannonate <=> 2-Dehydro-3-deoxy-D-gluconate. D-Mannonate <=> 2-Dehydro-3-deoxy-D-gluconate + H2O (R05606, EC 4.2.1.8). Catalysed by mannonate dehydratase: Strvi_4033, Strvi_4284, Strvi_5543, Strvi_5959.
4. 2-Dehydro-3-deoxy-D-gluconate <=> 2-Dehydro-3-deoxy-6-phospho-D-gluconate. ATP + 2-Dehydro-3-deoxy-D-gluconate <=> ADP + 2-Dehydro-3-deoxy-6-phospho-D-gluconate (R01541, EC 2.7.1.45). Catalysed by 2-dehydro-3-deoxygluconokinase: Strvi_1301, Strvi_2237, Strvi_2436.
5. 2-Dehydro-3-deoxy-6-phospho-D-gluconate <=> Pyruvate + D-Glyceraldehyde 3-phosphate. 2-Dehydro-3-deoxy-6-phospho-D-gluconate <=> D-Glyceraldehyde 3-phosphate + Pyruvate (R05605, EC 4.1.2.14). Catalysed by 2-dehydro-3-deoxyphosphogluconate aldolase / (4S)-4-hydroxy-2-oxoglutarate aldolase: Strvi_2239, Strvi_2437, Strvi_7383.

## Reaction sequence 71 (genes listed for only part of it)
1. Sedoheptulose 7-phosphate <=> D-glycero-beta-D-manno-Heptose 7-phosphate (R05645, EC 5.3.1.28). Catalysed by D-sedoheptulose 7-phosphate isomerase: Strvi_3451.
2. D-glycero-beta-D-manno-Heptose 7-phosphate <=> D-glycero-beta-D-manno-Heptose 1,7-bisphosphate. ATP + D-glycero-beta-D-manno-Heptose 7-phosphate <=> ADP + D-glycero-beta-D-manno-Heptose 1,7-bisphosphate (R05646, EC 2.7.1.167). Catalysed by D-beta-D-heptose 7-phosphate kinase / D-beta-D-heptose 1-phosphate adenosyltransferase: Strvi_3452.
3. D-glycero-beta-D-manno-Heptose 1,7-bisphosphate <=> D-glycero-beta-D-manno-Heptose 1-phosphate. D-glycero-beta-D-manno-Heptose 1,7-bisphosphate + H2O <=> D-glycero-beta-D-manno-Heptose 1-phosphate + Orthophosphate (R05647, EC 3.1.3.82). Catalysed by D-glycero-D-manno-heptose 1,7-bisphosphate phosphatase: Strvi_3447.
4. D-glycero-beta-D-manno-Heptose 1-phosphate <=> ADP-D-glycero-beta-D-manno-heptose. ATP + D-glycero-beta-D-manno-Heptose 1-phosphate <=> Diphosphate + ADP-D-glycero-beta-D-manno-heptose (R05644, EC 2.7.7.70). Catalysed by D-beta-D-heptose 7-phosphate kinase / D-beta-D-heptose 1-phosphate adenosyltransferase: Strvi_3452.
5. ADP-D-glycero-beta-D-manno-heptose <=> ADP-L-glycero-beta-D-manno-heptose. Reaction R05176. No gene is listed for this step.

## Reaction sequence 72 (genes listed for only part of it)
1. L-Tyrosine <=> 3-(4-Hydroxyphenyl)pyruvate. L-Tyrosine + 2-Oxoglutarate <=> 3-(4-Hydroxyphenyl)pyruvate + L-Glutamate (R00734, EC 2.6.1.1, 2.6.1.9). Catalysed by aspartate aminotransferase: Strvi_0853, Strvi_2533, Strvi_6202; histidinol-phosphate aminotransferase: Strvi_4907, Strvi_5135, Strvi_6945, Strvi_7134, Strvi_9177.
2. 3-(4-Hydroxyphenyl)pyruvate <=> Homogentisate. 3-(4-Hydroxyphenyl)pyruvate + Oxygen <=> Homogentisate + CO2 (R02521, EC 1.13.11.27). Catalysed by 4-hydroxyphenylpyruvate dioxygenase: Strvi_8281.
3. Homogentisate <=> 4-Maleylacetoacetate. Homogentisate + Oxygen <=> 4-Maleylacetoacetate (R02519, EC 1.13.11.5). Catalysed by homogentisate 1,2-dioxygenase: Strvi_6750.
4. 4-Maleylacetoacetate <=> 4-Fumarylacetoacetate. Reaction R03181. No gene is listed for this step.
5. 4-Fumarylacetoacetate <=> Acetoacetate + Fumarate. Acetoacetate + Fumarate <=> 4-Fumarylacetoacetate + H2O (R01364, EC 3.7.1.2). Catalysed by fumarylacetoacetase: Strvi_0792.

## Reaction sequence 73 (genes listed for only part of it)
1. Nicotinate <=> 6-Hydroxynicotinate. Reaction R09473. No gene is listed for this step.
2. 6-Hydroxynicotinate <=> 2,5-Dihydroxypyridine. Reaction R08764. No gene is listed for this step.
3. 2,5-Dihydroxypyridine <=> N-Formylmaleamic acid. 2,5-Dihydroxypyridine + Oxygen <=> N-Formylmaleamic acid (R09125, EC 1.13.11.9). Catalysed by 2,5-dihydroxypyridine 5,6-dioxygenase: Strvi_4768.
4. N-Formylmaleamic acid <=> Maleamate. N-Formylmaleamic acid + H2O <=> Maleamate + Formate (R09126, EC 3.5.1.106). Catalysed by N-formylmaleamate deformylase: Strvi_4760.
5. Maleamate <=> Maleic acid. Maleic acid + Ammonia <=> Maleamate + H2O (R03540, EC 3.5.1.107). Catalysed by maleamate amidohydrolase: Strvi_4761.
6. Maleic acid <=> Fumarate (R01087, EC 5.2.1.1). Catalysed by maleate isomerase: Strvi_4758, Strvi_8170.

## Reaction sequence 74 (genes listed for only part of it)
1. D-Glucose 1-phosphate <=> ADP-glucose. Reaction R00948. No gene is listed for this step.
2. ADP-glucose <=> Amylose. Reaction R02421. No gene is listed for this step.
3. Amylose <=> Starch (R02110, EC 2.4.1.18). Catalysed by 1,4-alpha-glucan branching enzyme: Strvi_1756.
4. Starch <=> Maltodextrin. Starch + n H2O <=> (n+1) Maltodextrin (R11261, EC 3.2.1.68). Catalysed by isoamylase: Strvi_1791, Strvi_2344.
5. Maltodextrin <=> 1-alpha-D-[(1->4)-alpha-D-Glucosyl](n-1)-alpha-D-glucopyranoside (R01824, EC 5.4.99.15). Catalysed by (1->4)-alpha-D-glucan 1-alpha-D-glucosylmutase: Strvi_2341.
6. 1-alpha-D-[(1->4)-alpha-D-Glucosyl](n-1)-alpha-D-glucopyranoside <=> alpha,alpha-Trehalose. 1-alpha-D-[(1->4)-alpha-D-Glucosyl](n-1)-alpha-D-glucopyranoside + H2O <=> alpha,alpha-Trehalose + Maltodextrin (R11256, EC 3.2.1.141). Catalysed by maltooligosyltrehalose trehalohydrolase: Strvi_2338.

## Reaction sequence 75 (genes listed for only part of it)
1. Acetyl-CoA <=> Malonyl-CoA. ATP + Acetyl-CoA + HCO3- <=> ADP + Orthophosphate + Malonyl-CoA (R00742, EC 6.4.1.2). Catalysed by acetyl-CoA/propionyl-CoA/long-chain acyl-CoA carboxylase, biotin carboxylase, biotin carboxyl carrier protein: Strvi_8183, Strvi_8532.
2. Malonyl-CoA <=> Malonyl-[acyl-carrier protein]. Malonyl-CoA + Acyl-carrier protein <=> CoA + Malonyl-[acyl-carrier protein] (R01626, EC 2.3.1.39). Catalysed by [acyl-carrier-protein] S-malonyltransferase: Strvi_4166, Strvi_7541, Strvi_7988, Strvi_8190.
3. From the substrate of step 1: Acetyl-CoA <=> Acetyl-[acyl-carrier protein]. Reaction R01624. No gene is listed for this step.
4. Acetyl-[acyl-carrier protein] + Malonyl-[acyl-carrier protein] <=> Acetoacetyl-[acp]. Reaction R04355 (Strvi_6574, Strvi_7544, Strvi_8191, Strvi_8196, Strvi_8197, Strvi_8199, Strvi_8200, Strvi_8201, Strvi_8798, Strvi_8801, Strvi_8803), as in step 1 of reaction sequence 1.
* Alternative to steps 3-4: Acetyl-CoA + Malonyl-[acyl-carrier protein] <=> Acetoacetyl-[acp]. Acetyl-CoA + Malonyl-[acyl-carrier protein] <=> Acetoacetyl-[acp] + CoA + CO2 (R10707, EC 2.3.1.180). Catalysed by 3-oxoacyl-[acyl-carrier-protein] synthase III: Strvi_1577, Strvi_4993, Strvi_7542, Strvi_7772.

## Reaction sequence 76 (genes listed for only part of it)
1. GTP <=> (8S)-3',8-Cyclo-7,8-dihydroguanosine 5'-triphosphate. GTP + S-Adenosyl-L-methionine + Reduced acceptor <=> (8S)-3',8-Cyclo-7,8-dihydroguanosine 5'-triphosphate + 5'-Deoxyadenosine + L-Methionine + Acceptor (R09394, EC 4.1.99.22). Catalysed by GTP 3',8-cyclase: Strvi_6909.
2. (8S)-3',8-Cyclo-7,8-dihydroguanosine 5'-triphosphate <=> Precursor Z. (8S)-3',8-Cyclo-7,8-dihydroguanosine 5'-triphosphate + H2O <=> Precursor Z + Diphosphate (R11372, EC 4.6.1.17). Catalysed by cyclic pyranopterin monophosphate synthase: Strvi_1103.
3. Precursor Z <=> Molybdopterin. Precursor Z + 2 Thiocarboxy-[sulfur-carrier protein] <=> Molybdopterin + 2 Sulfur-carrier protein (R09395, EC 2.8.1.12). Catalysed by molybdopterin synthase catalytic subunit: Strvi_1519.
4. Molybdopterin <=> Adenylated molybdopterin. Reaction R09726. No gene is listed for this step.
5. Adenylated molybdopterin <=> Molybdoenzyme molybdenum cofactor. Adenylated molybdopterin + Molybdate <=> Molybdoenzyme molybdenum cofactor + AMP + H2O (R09735, EC 2.10.1.1). Catalysed by molybdopterin molybdotransferase: Strvi_0302, Strvi_1102.

## Reaction sequence 77 (genes listed for only part of it)
1. L-Glutamate + L-Cysteine <=> gamma-L-Glutamyl-L-cysteine. ATP + L-Glutamate + L-Cysteine <=> ADP + Orthophosphate + gamma-L-Glutamyl-L-cysteine (R00894, EC 6.3.2.2). Catalysed by glutamate---cysteine ligase: Strvi_4092.
2. New starting compound: L-Histidine <=> Hercynine. L-Histidine + 3 S-Adenosyl-L-methionine + H+ <=> Hercynine + 3 S-Adenosyl-L-homocysteine (R01169, EC 2.1.1.44). Catalysed by L-histidine Nalpha-methyltransferase: Strvi_4089.
3. gamma-L-Glutamyl-L-cysteine + Hercynine <=> gamma-L-Glutamyl-S-(hercyn-2-yl)-L-cysteine S-oxide. Hercynine + gamma-L-Glutamyl-L-cysteine + Oxygen <=> gamma-L-Glutamyl-S-(hercyn-2-yl)-L-cysteine S-oxide + H2O (R11013, EC 1.14.99.50). Catalysed by gamma-glutamyl hercynylcysteine S-oxide synthase: Strvi_4091.
4. gamma-L-Glutamyl-S-(hercyn-2-yl)-L-cysteine S-oxide <=> S-(Hercyn-2-yl)-L-cysteine S-oxide. gamma-L-Glutamyl-S-(hercyn-2-yl)-L-cysteine S-oxide + H2O <=> S-(Hercyn-2-yl)-L-cysteine S-oxide + L-Glutamate (R11021, EC 3.5.1.118). Catalysed by gamma-glutamyl hercynylcysteine S-oxide hydrolase: Strvi_4090.
5. S-(Hercyn-2-yl)-L-cysteine S-oxide <=> Ergothioneine. Reaction R11023. No gene is listed for this step.

## Reaction sequence 78
1. Chorismate <=> Prephenate (R01715, EC 5.4.99.5). Catalysed by chorismate mutase: Strvi_7093; chorismate mutase: Strvi_5757, Strvi_8678; chorismate mutase: Strvi_6850.
2. Prephenate <=> Phenylpyruvate. Prephenate <=> Phenylpyruvate + H2O + CO2 (R01373, EC 4.2.1.51, 4.2.1.91). Catalysed by cyclohexadienyl dehydratase: Strvi_2438; prephenate dehydratase: Strvi_9153.
3. Phenylpyruvate <=> L-Phenylalanine. L-Phenylalanine + 2-Oxoglutarate <=> Phenylpyruvate + L-Glutamate (R00694, EC 2.6.1.1, 2.6.1.9). Catalysed by aspartate aminotransferase: Strvi_0853, Strvi_2533, Strvi_6202; histidinol-phosphate aminotransferase: Strvi_4907, Strvi_5135, Strvi_6945, Strvi_7134, Strvi_9177.

## Reaction sequence 79 (genes listed for only part of it)
1. Tetrahydrofolate <=> 5,10-Methylenetetrahydrofolate. Reaction R00945 (Strvi_1671, Strvi_1818, Strvi_6097, Strvi_8628), as in step 4 of reaction sequence 23.
2. 5,10-Methylenetetrahydrofolate <=> 5,10-Methenyltetrahydrofolate. 5,10-Methylenetetrahydrofolate + NADP+ <=> 5,10-Methenyltetrahydrofolate + NADPH (R01220, EC 1.5.1.5). Catalysed by methylenetetrahydrofolate dehydrogenase (NADP+) / methenyltetrahydrofolate cyclohydrolase: Strvi_8645.
3. 5,10-Methenyltetrahydrofolate <=> 10-Formyltetrahydrofolate. 5,10-Methenyltetrahydrofolate + H2O <=> 10-Formyltetrahydrofolate + H+ (R01655, EC 3.5.4.9). Catalysed by methylenetetrahydrofolate dehydrogenase (NADP+) / methenyltetrahydrofolate cyclohydrolase: Strvi_8645.
4. 10-Formyltetrahydrofolate <=> Tetrahydrofolate. Reaction R00943. No gene is listed for this step.

## Reaction sequence 80 (genes listed for only part of it)
1. L-Histidine <=> Urocanate. L-Histidine <=> Urocanate + Ammonia (R01168, EC 4.3.1.3). Catalysed by histidine ammonia-lyase: Strvi_8474, Strvi_8521.
2. Urocanate <=> 4-Imidazolone-5-propanoate. 4-Imidazolone-5-propanoate <=> Urocanate + H2O (R02914, EC 4.2.1.49). Catalysed by urocanate hydratase: Strvi_8456.
3. 4-Imidazolone-5-propanoate <=> N-Formimino-L-glutamate. 4-Imidazolone-5-propanoate + H2O <=> N-Formimino-L-glutamate (R02288, EC 3.5.2.7). Catalysed by imidazolonepropionase: Strvi_8453.
4. N-Formimino-L-glutamate <=> N-Formyl-L-glutamate. Reaction R02286. No gene is listed for this step.
5. N-Formyl-L-glutamate <=> L-Glutamate. Reaction R00525. No gene is listed for this step.

## Reaction sequence 81 (genes listed for only part of it)
1. 3,4-Dihydroxyphenylacetate <=> 2-Hydroxy-5-carboxymethylmuconate semialdehyde. 3,4-Dihydroxyphenylacetate + Oxygen <=> 2-Hydroxy-5-carboxymethylmuconate semialdehyde (R03303, EC 1.13.11.15). Catalysed by 3,4-dihydroxyphenylacetate 2,3-dioxygenase: Strvi_5944.
2. 2-Hydroxy-5-carboxymethylmuconate semialdehyde <=> 5-Carboxymethyl-2-hydroxymuconate. 2-Hydroxy-5-carboxymethylmuconate semialdehyde + NAD+ + H2O <=> 5-Carboxymethyl-2-hydroxymuconate + NADH + H+ (R04418, EC 1.2.1.60). Catalysed by 5-carboxymethyl-2-hydroxymuconic-semialdehyde dehydrogenase: Strvi_5943.
3. 5-Carboxymethyl-2-hydroxymuconate <=> 5-Carboxy-2-oxohept-3-enedioate (R04379, EC 5.3.3.10). Catalysed by 5-carboxymethyl-2-hydroxymuconate isomerase: Strvi_7291.
4. 5-Carboxy-2-oxohept-3-enedioate <=> 2-Hydroxyhepta-2,4-dienedioate. Reaction R04380. No gene is listed for this step.
5. 2-Hydroxyhepta-2,4-dienedioate <=> 2-Oxohept-3-enedioate. Reaction R04134. No gene is listed for this step.

## Reaction sequence 82 (genes listed for only part of it)
1. Pyruvate <=> (R)-2-Methylmalate. Reaction R07399. No gene is listed for this step.
2. (R)-2-Methylmalate <=> 2-Methylmaleate. (R)-2-Methylmalate <=> 2-Methylmaleate + H2O (R03896, EC 4.2.1.35). Catalysed by 3-isopropylmalate/(R)-2-methylmalate dehydratase large subunit: Strvi_1904, Strvi_9304; 3-isopropylmalate/(R)-2-methylmalate dehydratase small subunit: Strvi_1905, Strvi_9303.
3. 2-Methylmaleate <=> D-erythro-3-Methylmalate. 2-Methylmaleate + H2O <=> D-erythro-3-Methylmalate (R03898, EC 4.2.1.35). Catalysed by 3-isopropylmalate/(R)-2-methylmalate dehydratase large subunit: Strvi_1904, Strvi_9304; 3-isopropylmalate/(R)-2-methylmalate dehydratase small subunit: Strvi_1905, Strvi_9303.
4. D-erythro-3-Methylmalate <=> 2-Oxobutanoate. 2-Oxobutanoate + CO2 + NADH + H+ <=> D-erythro-3-Methylmalate + NAD+ (R00994, EC 1.1.1.85). Catalysed by 3-isopropylmalate dehydrogenase: Strvi_1885, Strvi_9301.

## Reaction sequence 83 (genes listed for only part of it)
1. D-Glucose 1-phosphate <=> dTDP-glucose. dTTP + D-Glucose 1-phosphate <=> Diphosphate + dTDP-glucose (R02328, EC 2.7.7.24). Catalysed by glucose-1-phosphate thymidylyltransferase: Strvi_3793.
2. dTDP-glucose <=> dTDP-4-oxo-6-deoxy-D-glucose. dTDP-glucose <=> dTDP-4-oxo-6-deoxy-D-glucose + H2O (R06513, EC 4.2.1.46). Catalysed by dTDP-glucose 4,6-dehydratase: Strvi_3444, Strvi_3794.
3. dTDP-4-oxo-6-deoxy-D-glucose <=> dTDP-4-dehydro-beta-L-rhamnose (R06514, EC 5.1.3.13). Catalysed by dTDP-4-dehydrorhamnose 3,5-epimerase: Strvi_5617.
4. dTDP-4-dehydro-beta-L-rhamnose <=> dTDP-L-rhamnose. Reaction R02777. No gene is listed for this step.

## Reaction sequence 84 (genes listed for only part of it)
1. GMP <=> Guanosine. GMP + H2O <=> Guanosine + Orthophosphate (R01227, EC 3.1.3.5). Catalysed by 5'-nucleotidase: Strvi_8861; 5'-nucleotidase: Strvi_8236.
2. Guanosine <=> Guanine. Guanosine + Orthophosphate <=> Guanine + alpha-D-Ribose 1-phosphate (R02147, EC 2.4.2.1). Catalysed by purine-nucleoside phosphorylase: Strvi_8538; purine-nucleoside/S-methyl-5'-thioadenosine phosphorylase / adenosine deaminase: Strvi_7162.
3. Guanine <=> Xanthine. Reaction R01676. No gene is listed for this step.
4. Xanthine <=> Urate. Reaction R02103 (Strvi_3995, Strvi_4184, Strvi_4988, Strvi_5092, Strvi_6715, Strvi_3996, Strvi_4185, Strvi_4987, Strvi_5093, Strvi_6714, Strvi_3997, Strvi_4186, Strvi_4354, Strvi_4986, Strvi_5094, Strvi_6713), as in step 1 of reaction sequence 22.

## Reaction sequence 85 (genes listed for only part of it)
1. 5-(2-Hydroxyethyl)-4-methylthiazole <=> 4-Methyl-5-(2-phosphooxyethyl)thiazole. Reaction R04448. No gene is listed for this step.
2. New starting compound: 4-Amino-5-hydroxymethyl-2-methylpyrimidine <=> 4-Amino-2-methyl-5-(phosphooxymethyl)pyrimidine. ATP + 4-Amino-5-hydroxymethyl-2-methylpyrimidine <=> ADP + 4-Amino-2-methyl-5-(phosphooxymethyl)pyrimidine (R03471, EC 2.7.1.49). Catalysed by hydroxymethylpyrimidine/phosphomethylpyrimidine kinase: Strvi_1915.
3. 4-Amino-2-methyl-5-(phosphooxymethyl)pyrimidine <=> 4-Amino-5-hydroxymethyl-2-methylpyrimidine diphosphate. Reaction R04509 (Strvi_1915), as in step 7 of reaction sequence 65.
4. 4-Amino-5-hydroxymethyl-2-methylpyrimidine diphosphate + 4-Methyl-5-(2-phosphooxyethyl)thiazole <=> Thiamin monophosphate. 4-Amino-5-hydroxymethyl-2-methylpyrimidine diphosphate + 4-Methyl-5-(2-phosphooxyethyl)thiazole <=> Diphosphate + Thiamin monophosphate (R03223, EC 2.5.1.3). Catalysed by thiamine-phosphate pyrophosphorylase: Strvi_7187.

## Reaction sequence 86
1. Nitrate <=> Nitrite. Nitrite + Acceptor + H2O <=> Nitrate + Reduced acceptor (R00798, EC 1.7.99.-). Catalysed by assimilatory nitrate reductase electron transfer subunit: Strvi_7660; assimilatory nitrate reductase catalytic subunit: Strvi_7640.
2. Nitrite <=> Ammonia. Ammonia + 3 NAD+ + 2 H2O <=> Nitrite + 3 NADH + 3 H+ (R00787, EC 1.7.1.15). Catalysed by nitrite reductase (NADH) large subunit: Strvi_7661; nitrite reductase (NADH) small subunit: Strvi_7662.

## Reaction sequence 87 (genes listed for only part of it)
1. Catechol <=> cis,cis-Muconate. Reaction R00817. No gene is listed for this step.
2. cis,cis-Muconate <=> (S)-5-Oxo-2,5-dihydrofuran-2-acetate (R06989, EC 5.5.1.1). Catalysed by muconate cycloisomerase: Strvi_5164.
3. (S)-5-Oxo-2,5-dihydrofuran-2-acetate <=> 2-Oxo-2,3-dihydrofuran-5-acetate. Reaction R06990. No gene is listed for this step.
4. 2-Oxo-2,3-dihydrofuran-5-acetate <=> 3-Oxoadipate. 2-Oxo-2,3-dihydrofuran-5-acetate + H2O <=> 3-Oxoadipate (R02991, EC 3.1.1.24). Catalysed by 3-oxoadipate enol-lactonase: Strvi_4430; 3-oxoadipate enol-lactonase / 4-carboxymuconolactone decarboxylase: Strvi_2455, Strvi_7689.

## Reaction sequence 88 (genes listed for only part of it)
1. Sedoheptulose 7-phosphate <=> D-glycero-alpha-D-manno-Heptose 7-phosphate (R09769, EC 5.3.1.28). Catalysed by D-sedoheptulose 7-phosphate isomerase: Strvi_3451.
2. D-glycero-alpha-D-manno-Heptose 7-phosphate <=> D-glycero-alpha-D-manno-Heptose 1,7-bisphosphate. Reaction R09770. No gene is listed for this step.
3. D-glycero-alpha-D-manno-Heptose 1,7-bisphosphate <=> D-glycero-alpha-D-manno-Heptose 1-phosphate. D-glycero-alpha-D-manno-Heptose 1,7-bisphosphate + H2O <=> D-glycero-alpha-D-manno-Heptose 1-phosphate + Orthophosphate (R09771, EC 3.1.3.83). Catalysed by D-glycero-D-manno-heptose 1,7-bisphosphate phosphatase: Strvi_3447.
4. D-glycero-alpha-D-manno-Heptose 1-phosphate <=> GDP-D-glycero-alpha-D-manno-heptose. Reaction R09772. No gene is listed for this step.

## Further reactions
* 3-Oxopropanoate <=> 3-Hydroxypropanoate. 3-Hydroxypropanoate + NADP+ <=> 3-Oxopropanoate + NADPH + H+ (R09289, EC 1.1.1.-). Catalysed by 3-hydroxypropanoate dehydrogenase: Strvi_1364, Strvi_1603, Strvi_5394.
* 3-Hydroxypropionyl-CoA <=> Propenoyl-CoA. 3-Hydroxypropionyl-CoA <=> Propenoyl-CoA + H2O (R03045, EC 4.2.1.17). Catalysed by enoyl-CoA hydratase: Strvi_1793; 3-hydroxyacyl-CoA dehydrogenase / enoyl-CoA hydratase / 3-hydroxybutyryl-CoA epimerase: Strvi_2826.
* 7,9,12-Octaketide intermediate 3 <=> Octaketide bicyclic intermediate. 7,9,12-Octaketide intermediate 3 <=> Octaketide bicyclic intermediate + H2O (R09305, EC 4.-.-.-). Catalysed by cyclase: Strvi_4077.

This pathway is Metabolic pathways - Streptomyces violaceusniger.
KEGG pathway svl01100
